One subsystem of bin13.mdl (vicru93/Community-scale-metabolic-modelling-in-AD), a genome-scale metabolic model of an organism or community that the file does not name: 14 reactions and 7 genes.
The model file names no subsystems; reactions are grouped by the subsystem or pathway that their identifiers have in BiGG, VMH, KEGG or MetaCyc, so a group may be only a fragment of its pathway.

reaction | equation | compartment | EC | gene rule | PMID
4-imidazolone-5-propanoate amidohydrolase | H2O + H+ + 4-Imidazolone-5-propanoate => N-Formimino-L-glutamate | cytosol | 3.5.2.7 | bin13_SPAdes_re-assembly_contigs.fa_assembly.RAST.CDS.526_mRNA and bin13_SPAdes_re-assembly_contigs.fa_assembly.RAST.CDS.526 | -
5-Formiminotetrahydrofolate:L-glutamate N-formiminotransferase | L-Glutamate + 5-Formiminotetrahydrofolate <=> Tetrahydrofolate + N-Formimino-L-glutamate | cytosol | 2.1.2.5 | bin13_SPAdes_re-assembly_contigs.fa_assembly.RAST.CDS.525 or bin13_SPAdes_re-assembly_contigs.fa_assembly.RAST.CDS.525 | -
4,5-Dihydro-4-oxo-5-imidazolepropanoate hydro-lyase | H+ + 4-Imidazolone-5-propanoate <=> H2O + Urocanate | cytosol | 4.2.1.49 | bin13_SPAdes_re-assembly_contigs.fa_assembly.RAST.CDS.524 and bin13_SPAdes_re-assembly_contigs.fa_assembly.RAST.CDS.524_mRNA | -
1-(5-phospho-D-ribosyl)-ATP:diphosphate phospho-alpha-D-ribosyl-transferase | ATP + PRPP => Phosphoribosyl-ATP + PPi + H+ | cytosol | 2.4.2.17 | - | -
Phosphoribosyl-ATP pyrophosphohydrolase | H2O + Phosphoribosyl-ATP => PPi + 2 H+ + Phosphoribosyl-AMP | cytosol | 3.6.1.31 | - | -
1-(5-phospho-D-ribosyl)-AMP 1,6-hydrolase | Phosphoribosyl-AMP + H2O => phosphoribosylformiminoaicar-phosphate | cytosol | 3.5.4.19 | - | -
N-(5'-Phospho-D-ribosylformimino)-5-amino-1- (5''-phospho-D-ribosyl)-4-imidazolecarboxamide ketol-isomerase | H+ + phosphoribosylformiminoaicar-phosphate => phosphoribulosylformimino-AICAR-phosphate | cytosol | 5.3.1.16 | - | -
Imidazole-glycerol-3-phosphate synthase | L-Glutamine + phosphoribulosylformimino-AICAR-phosphate => D-erythro-imidazol-glycerol-phosphate + L-Glutamate + 2 H+ + AICAR | cytosol | 2.4.2.-, 4.3.2.10, 4.1.3.- | - | -
5-Amino-2-oxopentanoate:2-oxoglutarate aminotransferase | imidazole acetol-phosphate + L-Glutamate => L-histidinol-phosphate + 2-Oxoglutarate | cytosol | 2.6.1.9 | - | -
L-Histidinol-phosphate phosphohydrolase | H2O + L-histidinol-phosphate => L-Histidinol + Phosphate | cytosol | 3.1.3.15 | - | -
L-Histidinol:NAD+ oxidoreductase | NAD + L-Histidinol => L-Histidinal + NADH + H+ | cytosol | 1.1.1.23 | - | -
L-Histidinal:NAD+ oxidoreductase | H2O + NAD + L-Histidinal => NADH + 2 H+ + L-Histidine | cytosol | 1.1.1.23 | - | -
L-histidine ammonia-lyase (urocanate-forming) | L-Histidine => NH3 + Urocanate | cytosol | 4.3.1.3 | bin13_SPAdes_re-assembly_contigs.fa_assembly.RAST.CDS.523_mRNA and bin13_SPAdes_re-assembly_contigs.fa_assembly.RAST.CDS.523 | -
D-erythro-1-(Imidazol-4-yl)glycerol 3-phosphate hydro-lyase | D-erythro-imidazol-glycerol-phosphate => H2O + imidazole acetol-phosphate | cytosol | 4.2.1.19 | - | -

Subsystem: Histidine metabolism